One subsystem of KBase model GCF_001007935.1, a genome-scale metabolic model of Nitrosomonas communis: 4 reactions and 2 genes.
The model file names no subsystems; reactions are grouped by the subsystem or pathway that their identifiers have in BiGG, VMH, KEGG or MetaCyc, so a group may be only a fragment of its pathway.

1. ATP:propanoate adenylyltransferase, EC 6.2.1.1, 6.2.1.17
   PPi + Propionyladenylate => ATP + Propionate  (cytosol)
   Genes: AAW31_RS15755

2. Propanoate:CoA ligase (ADP-forming), EC 6.2.1.13
   ATP + CoA + Propionate <=> ADP + Phosphate + Propionyl-CoA  (cytosol)
   Genes: AAW31_RS15755

3. ATP:propanoate phosphotransferase, EC 2.7.2.1, 2.7.2.15
   ATP + Propionate <=> ADP + Propionyl phosphate  (cytosol)
   Genes: AAW31_RS09390

4. Propionyladenylate:CoA propionyltransferase, EC 6.2.1.1, 6.2.1.17
   CoA + Propionyladenylate => AMP + H+ + Propionyl-CoA  (cytosol)
   Genes: AAW31_RS15755

Subsystem: Propanoate metabolism